Pentose and glucuronate interconversions in Bacillus thuringiensis IBL 4222
Subsystem of AGORA2 Bacillus thuringiensis IBL 4222, a genome-scale metabolic model of Bacillus thuringiensis IBL 4222, version 2.01. It holds 3 reactions and 4 genes.

- L-arabinitol + NADP+ ⇌ L-arabinose + H+ + NADPH in the cytosol. L-arabinitol:NADP oxidoreductase (EC 1.1.1.21), encoded by BTHUR0014_RS00930 or BTHUR0014_RS23590 or BTHUR0014_RS18890.
- L-Ribulose 5-phosphate ⇌ L-Xylulose 5-phosphate in the cytosol. L-ribulose-5-phosphate 3-epimerase (EC 5.1.3.22, 5.-.-.-), encoded by 527020.3.1017_38.peg.
- H2O + 2 NAD+ + UDPglucose ⇌ 3 H+ + 2 NADH + UDP-D-glucuronate in the cytosol. UDPglucoseNAD+ oxidoreductase (EC 1.1.1.22), no gene assigned.

Genes: BTHUR0014_RS00930, BTHUR0014_RS23590, BTHUR0014_RS18890, 527020.3.1017_38.peg